ROS detoxification in Shigella sonnei Ss046
Subsystem of AGORA 1.03 Shigella sonnei Ss046, a genome-scale metabolic model of Shigella sonnei Ss046. It holds 3 reactions and 6 genes.

1. Superoxide Dismutase, EC 1.15.1.1
   2 H+ + 2 superoxide → Hydrogen peroxide + O2  (cytosol)
   Genes: g.720.peg.4262 or g.720.peg.195 or g.720.peg.377

2. hydrogen peroxide reductase (thioredoxin), EC 1.11.1.15, 1.11.1.16
   Hydrogen peroxide + Reduced thioredoxin → 2 H2O + Oxidized thioredoxin  (cytosol)
   Genes: g.720.peg.4471

3. Hydrogen-Peroxide:Hydrogen-Peroxide Oxidoreductase Ec:1.11.1.6
   2 Hydrogen peroxide → 2 H2O + O2  (cytosol)
   Genes: (g.720.peg.233 or g.720.peg.4808) or (g.720.peg.233 or g.720.peg.4808)